One subsystem of universe_draft (cdanielmachado/carveme), a genome-scale metabolic model of an organism or community that the file does not name: 14 reactions.
The model file names no subsystems; reactions are grouped by the subsystem or pathway that their identifiers have in BiGG, VMH, KEGG or MetaCyc, so a group may be only a fragment of its pathway.

- H+ + NADPH + O2 + 25hvitd3 c <=> H2O + NADP+ + 1a25dhvitd3 m in the cytosol. 1-alpha hydroxylation of 25-hydroxy vitamin D, no gene assigned.
- H+ + NADPH + O2 + 25hvitd3 c <=> H2O + NADP+ + 23S,25-dihydroxyvitamin D3 in the cytosol. RE1308, no gene assigned.
- H+ + NADH + O2 + 23S,25-dihydroxyvitamin D3 <=> H2O + NAD+ + 23S,25,26-trihydroxyvitamin D3 in the cytosol. RE1309, no gene assigned.
- O2 + 23S,25,26-trihydroxyvitamin D3 <=> Hydrogen peroxide + 25-hydroxyvitamin D3-26,23-lactol in the cytosol. RE1310, no gene assigned.
- O2 + 25-hydroxyvitamin D3-26,23-lactol <=> Hydrogen peroxide + 25-hydroxyvitamin D3-26,23-lactone in the cytosol. RE1311, no gene assigned.
- H+ + NADPH + O2 + 25hvitd3 c <=> H2O + NADP+ + 23S,25-dihydroxyvitamin D3 in the mitochondria. RE1308, no gene assigned.
- H+ + NADH + O2 + 2425dhvitd3 c <=> H2O + NAD+ + 23S,25,26-trihydroxyvitamin D3 in the mitochondria. RE1309, no gene assigned.
- O2 + 23S,25,26-trihydroxyvitamin D3 <=> Hydrogen peroxide + 25-hydroxyvitamin D3-26,23-lactol in the mitochondria. RE1310, no gene assigned.
- O2 + 25-hydroxyvitamin D3-26,23-lactol <=> Hydrogen peroxide + 25-hydroxyvitamin D3-26,23-lactone in the mitochondria. RE1311, no gene assigned.
- H+ + NADPH + O2 + 25hvitd3 c <=> H2O + NADP+ + 2425dhvitd3 c in the cytosol. RE2240 (EC 1.14.13.126), no gene assigned.
- H+ + NADPH + O2 + 24-oxo-1alpha,25-dihydroxyvitamin D3 <=> H2O + NADP+ + 24-oxo-1alpha,23,25-trihydroxyvitamin D3 in the cytosol. RE2975, no gene assigned.
- H+ + NADPH + O2 + 24-oxo-1alpha,25-dihydroxyvitamin D3 <=> H2O + NADP+ + 24-oxo-1alpha,23,25-trihydroxyvitamin D3 in the mitochondria. RE2975, no gene assigned.
- NADPH + O2 + 24,25,26,27-tetranor-23-oxo-hydroxyvitamin D3 <=> H2O + NADP+ + Cca d3 c in the cytosol. RE3144, no gene assigned.
- NADPH + O2 + 24,25,26,27-tetranor-23-oxo-hydroxyvitamin D3 <=> H2O + NADP+ + Cca d3 c in the mitochondria. RE3144, no gene assigned.

Subsystem: VITAMIN D METABOLISM